Cardiolipin Biosynthesis CL(18:1(11Z)/18:1(9Z)/22:5(7Z,10Z,13Z,16Z,19Z)/18:0) (SMP0094124, PW095145)

Organism: Rattus norvegicus
Category: Metabolic

Description
Cardiolipin (CL) is an important component of the inner mitochondrial membrane where it constitutes about 20% of the total lipid composition. It is essential for the optimal function of numerous enzymes that are involved in mitochondrial energy metabolism (Wikipedia). Cardiolipin biosynthesis occurs mainly in the mitochondria, but there also exists an alternative synthesis route for CDP-diacylglycerol that takes place in the endoplasmic reticulum. This second route may supplement this pathway. All membrane-localized enzymes are coloured dark green in the image. First, dihydroxyacetone phosphate (or glycerone phosphate) from glycolysis is used by the cytosolic enzyme glycerol-3-phosphate dehydrogenase [NAD(+)] to synthesize sn-glycerol 3-phosphate. Second, the mitochondrial outer membrane enzyme glycerol-3-phosphate acyltransferase esterifies an acyl-group to the sn-1 position of sn-glycerol 3-phosphate to form 1-acyl-sn-glycerol 3-phosphate (lysophosphatidic acid or LPA). Third, the enzyme 1-acyl-sn-glycerol-3-phosphate acyltransferase converts LPA into phosphatidic acid (PA or 1,2-diacyl-sn-glycerol 3-phosphate) by esterifying an acyl-group to the sn-2 position of the glycerol backbone. PA is then transferred to the inner mitochondrial membrane to continue cardiolipin synthesis. Fourth, magnesium-dependent phosphatidate cytidylyltransferase catalyzes the conversion of PA into CDP-diacylglycerol. Fifth, CDP-diacylglycerol--glycerol-3-phosphate 3-phosphatidyltransferase synthesizes phosphatidylglycerophosphate (PGP). Sixth, phosphatidylglycerophosphatase and protein-tyrosine phosphatase dephosphorylates PGP to form phosphatidylglycerol (PG). Last, cardiolipin synthase catalyzes the synthesis of cardiolipin by transferring a phosphatidyl group from a second CDP-diacylglycerol to PG. It requires a divalent metal cation cofactor.

Steps
1. NADH + Dihydroxyacetone phosphate + Hydrogen Ion => NAD + Glycerol 3-phosphate; catalysed by Glycerol-3-phosphate dehydrogenase [NAD(+)], cytoplasmic (Gpd1l)
2. Glycerol 3-phosphate + cis-Vaccenoyl-CoA => Coenzyme A + LPA(18:1(11Z)/0:0); catalysed by Glycerol-3-phosphate acyltransferase 2, mitochondrial (Gpat2)
3. Oleoyl-CoA + LPA(18:1(11Z)/0:0) => Coenzyme A + PA(18:1(11Z)/18:1(9Z)); catalysed by 1-acylglycerol-3-phosphate O-acyltransferase 1
4. Transport: PA(18:1(11Z)/18:1(9Z)) [Mitochondrial Outer Membrane] => PA(18:1(11Z)/18:1(9Z)) [Mitochondrial Inner Membrane]
5. Cytidine triphosphate + PA(18:1(11Z)/18:1(9Z)) => CDP-DG(18:1(11Z)/18:1(9Z)) + Pyrophosphate; catalysed by Phosphatidate cytidylyltransferase (Cds2); EC 2.7.7.41
6. CDP-DG(18:1(11Z)/18:1(9Z)) + Glycerol 3-phosphate => Cytidine monophosphate + PGP(18:1(11Z)/18:1(9Z)); catalysed by CDP-diacylglycerol--glycerol-3-phosphate 3-phosphatidyltransferase (Pgs1); EC 2.7.8.5
7. PGP(18:1(11Z)/18:1(9Z)) + Water => PG(18:1(11Z)/18:1(9Z)) + Phosphate; catalysed by Phosphatidylglycerophosphatase and protein-tyrosine phosphatase 1 (Ptpmt1)
8. CDP-DG(22:5(7Z,10Z,13Z,16Z,19Z)/18:0) + PG(18:1(11Z)/18:1(9Z)) => Cytidine monophosphate + CL(18:1(11Z)/18:1(9Z)/22:5(7Z,10Z,13Z,16Z,19Z)/18:0); catalysed by Cardiolipin synthase (CMP-forming) (Crls1)

Linked pathways
Glycolysis via Dihydroxyacetone phosphate

Proteins
Phosphatidate cytidylyltransferase (Cds2, G3V8W2); Phosphatidylglycerophosphatase and protein-tyrosine phosphatase 1 (Ptpmt1, G3V7B6); CDP-diacylglycerol--glycerol-3-phosphate 3-phosphatidyltransferase (Pgs1, D4A5W8); Cardiolipin synthase (CMP-forming) (Crls1, Q5U2V5); Glycerol-3-phosphate dehydrogenase [NAD(+)] (Gpd1l, D3ZAP9); Glycerol-3-phosphate acyltransferase 2, mitochondrial (Gpat2, D3ZI76); 1-acylglycerol-3-phosphate O-acyltransferase 1

Metabolites
CDP-DG(18:1(11Z)/18:1(9Z)); CDP-DG(22:5(7Z,10Z,13Z,16Z,19Z)/18:0); CL(18:1(11Z)/18:1(9Z)/22:5(7Z,10Z,13Z,16Z,19Z)/18:0); Coenzyme A; Cytidine monophosphate; Cytidine triphosphate; Dihydroxyacetone phosphate; Glycerol 3-phosphate; Hydrogen Ion; LPA(18:1(11Z)/0:0); NAD; NADH; Oleoyl-CoA; PA(18:1(11Z)/18:1(9Z)); PG(18:1(11Z)/18:1(9Z)); PGP(18:1(11Z)/18:1(9Z)); Phosphate; Pyrophosphate; Water; cis-Vaccenoyl-CoA